EMBL GEMs Prevotella buccalis ATCC 35310: Nucleotides and nucleic acids
Organism: Prevotella buccalis ATCC 35310
6 reactions and 3 genes.
The model file names no subsystems; reactions are grouped by the subsystem or pathway that their identifiers have in BiGG, VMH, KEGG or MetaCyc, so a group may be only a fragment of its pathway.

1. 3  nucleotidase  3  AMP, EC 3.1.3.6
   H2O + 3'-AMP → Adenosine + Phosphate  (cytosol)
   Genes: WP_040563174.1

2. 3  nucleotidase  3  UMP, EC 3.1.3.6
   H2O + 3'-UMP → Phosphate + Uridine  (cytosol)
   Genes: WP_040563174.1

3. 3  nucleotidase  3  cMP, EC 3.1.3.6
   H2O + 3'-cmp → Cytidine + Phosphate  (cytosol)
   Genes: WP_040563174.1

4. 3  nucleotidase  guanosine 3  phosphate, EC 3.1.3.6
   H2O + 3'-GMP → Guanosine + Phosphate  (cytosol)
   Genes: WP_040563174.1

5. Deoxycytidine kinase, EC 2.7.1.145, 2.7.1.213, 2.7.1.74
   ATP + Deoxycytidine → ADP + DCMP + H+  (cytosol)
   Genes: WP_004347817.1

6. Phosphoribosylaminoimidazole synthetase, EC 6.3.3.1
   ATP + 2-(Formamido)-N1-(5-phospho-D-ribosyl)acetamidine → ADP + 5-amino-1-(5-phospho-D-ribosyl)imidazole + H+ + Phosphate  (cytosol)
   Genes: WP_004348899.1